A KEGG organism pathway
Organism: Paenarthrobacter sp. YJN-D (Prokaryotes > Bacteria > Actinomycetota > Paenarthrobacter)
Genes are placed on KEGG's reference pathway by orthology. The organism may not use every step.
Only part of this genome's gene assignments is listed here.

Reaction sequence 1:
1) L-Serine => O-Acetyl-L-serine. L-Serine + Acetyl-CoA <=> O-Acetyl-L-serine + CoA (R00586, EC 2.3.1.30). Catalysed by serine O-acetyltransferase: cysE (HMI60_04515).
2) O-Acetyl-L-serine + Hydrogen sulfide => L-Cysteine. O-Acetyl-L-serine + Hydrogen sulfide <=> L-Cysteine + Acetate (R00897, EC 2.5.1.47). Catalysed by cysteine synthase: cysK (HMI60_04510), HMI60_12655.

Reaction sequence 2 (genes listed for only part of it):
1) Sulfate <=> Adenylyl sulfate. ATP + Sulfate <=> Diphosphate + Adenylyl sulfate (R00529, EC 2.7.7.4). Catalysed by sulfate adenylyltransferase subunit 1: HMI60_15045; sulfate adenylyltransferase subunit 2: cysD (HMI60_15050).
2) Adenylyl sulfate => 3'-Phosphoadenylyl sulfate. Reaction R00509.
3) 3'-Phosphoadenylyl sulfate => Sulfite. Thioredoxin + 3'-Phosphoadenylyl sulfate <=> Thioredoxin disulfide + Sulfite + Adenosine 3',5'-bisphosphate (R02021, EC 1.8.4.8). Catalysed by phosphoadenosine phosphosulfate reductase: HMI60_15055.
4) Sulfite <=> Hydrogen sulfide. Hydrogen sulfide + 6 Oxidized ferredoxin + 3 H2O <=> Sulfite + 6 Reduced ferredoxin + 6 H+ (R00859, EC 1.8.7.1). Catalysed by sulfite reductase (ferredoxin): HMI60_15060.

Further reactions:
* O-Succinyl-L-homoserine + Hydrogen sulfide => Succinate + L-Homocysteine. O-Succinyl-L-homoserine + Hydrogen sulfide <=> L-Homocysteine + Succinate (R01288, EC 2.5.1.48). Catalysed by cystathionine gamma-synthase: HMI60_08135, HMI60_14745.
* Thiosulfate => Sulfite. Thiosulfate + Cyanide ion <=> Sulfite + Thiocyanate (R01931, EC 2.8.1.1). Catalysed by thiosulfate/3-mercaptopyruvate sulfurtransferase: HMI60_01650, HMI60_07845, HMI60_12650.
* L-Homoserine => O-Succinyl-L-homoserine. Succinyl-CoA + L-Homoserine <=> CoA + O-Succinyl-L-homoserine (R01777, EC 2.3.1.46). Catalysed by homoserine O-acetyltransferase/O-succinyltransferase: HMI60_11130.
* Alkanesulfonate => Sulfite. Alkanesulfonate + Reduced FMN + Oxygen <=> Aldehyde + FMN + Sulfite + H2O (R07210, EC 1.14.14.5). Catalysed by FMN reductase: HMI60_19885.
* Methanesulfonic acid => Sulfite. Methanesulfonic acid + Reduced FMN + Oxygen <=> FMN + Sulfite + H2O + Formaldehyde (R10206, EC 1.14.14.34, 1.14.14.5). Catalysed by FMN reductase: HMI60_19885.

Other genes on the map:
* HMI60_15030: ABC transporter ATP-binding protein [K15555; EC 7.6.2.14]

The pathway described above: Sulfur metabolism - Paenarthrobacter sp. YJN-D
KEGG pathway payn00920
Class: Metabolism > Energy metabolism

Modules complete in this genome:
* Cysteine biosynthesis, serine => cysteine (M00021)
